Pathway: ABC transporters - Haloplanus rubicundus CBA1113
KEGG pathway haj02010
Organism: Haloplanus rubicundus CBA1113 (Prokaryotes > Archaea > Methanobacteriota > Haloplanus)
The steps and any description are KEGG's general ones. This genome's genes are matched to them by orthology.
Class: Environmental Information Processing > Membrane transport

The ATP-binding cassette (ABC) transporters form one of the largest known protein families, and are widespread in bacteria, archaea, and eukaryotes. They couple ATP hydrolysis to active transport of a wide variety of substrates such as ions, sugars, lipids, sterols, peptides, proteins, and drugs. The structure of a prokaryotic ABC transporter usually consists of three components; typically two integral membrane proteins each having six transmembrane segments, two peripheral proteins that bind and hydrolyze ATP, and a periplasmic (or lipoprotein) substrate-binding protein. Many of the genes for the three components form operons as in fact observed in many bacterial and archaeal genomes. On the other hand, in a typical eukaryotic ABC transporter, the membrane spanning protein and the ATP-binding protein are fused, forming a multi-domain protein with the membrane-spanning domain (MSD) and the nucleotide-binding domain (NBD).

Interactions and regulation (reference wiring, genes placed by orthology):
* Key: -> activation, -| inhibition, => induced expression, =| repressed expression, --- binding, -+- dissociation, ..> indirect effect, -/- lost interaction, ... state change.
* Orthophosphate is linked to the complex of pstB/DU500_13205 [pstB] + pstA + pstC + pstS/DU500_06390 [pstS] (relation type not given)
* Molybdate/Tungstate is linked to the complex of DU500_16180 [wtpC] + DU500_16185 [wtpB] + DU500_16190 [wtpA] (relation type not given)
* Tungstate is linked to the complex of DU500_13055 [tupC] + DU500_13060 [tupB] + DU500_13065 [tupA] (relation type not given)
* Orthophosphoric monoester is linked to the complex of DU500_06925 [phnC] + phnE + DU500_06920 [phnD] (relation type not given)
* Alkanesulfonate is linked to the complex of DU500_03305 [ssuB] + DU500_03300 [ssuC] + DU500_03295 [ssuA] (relation type not given)
* Spermidine/Putrescine is linked to the complex of DU500_02470 [potB] + DU500_02465 [potC] + DU500_02480 [potD] (relation type not given)
* Fe3+ is linked to the complex of DU500_16815 [afuC] + DU500_16810 [afuB] + DU500_16805 [afuA] (relation type not given)
* Heme is linked to the complex of DU500_15650 [ccmA] + DU500_15655 [ccmB] + DU500_15665 [ccmC] (relation type not given)
* Maltose/Maltodextrin is linked to DU500_00600 [msmX]/DU500_06880 [msmX] (relation type not given)
* Galactose oligosaccharide/Cyclomaltodextrin/Maltodextrin is linked to DU500_00600 [msmX]/DU500_06880 [msmX] (relation type not given)
* L-Valine/L-Leucine/L-Isoleucine is linked to the complex of DU500_02955 [livF]/DU500_09885 [livF] + DU500_02950 [livG]/DU500_09880 [livG] + DU500_02940 [livM]/DU500_09875 [livM] + DU500_02945 [livH]/DU500_09870 [livH] + DU500_02935 [livK] (relation type not given)
* Melibiose/Raffinose/Isomaltotriose is linked to DU500_00600 [msmX]/DU500_06880 [msmX] (relation type not given)
* Mannitol/D-Sorbitol is linked to DU500_00600 [msmX]/DU500_06880 [msmX] (relation type not given)
* Sucrose/Maltose/alpha,alpha-Trehalose is linked to DU500_00600 [msmX]/DU500_06880 [msmX] (relation type not given)
* Cellobiose is linked to DU500_00600 [msmX]/DU500_06880 [msmX] (relation type not given)
* alpha-1,5-L-Arabinobiose/alpha-1,5-L-Arabinotriose/alpha-1,5-L-Arabinotetraose is linked to DU500_00600 [msmX]/DU500_06880 [msmX] (relation type not given)
* Chitobiose is linked to DU500_00600 [msmX]/DU500_06880 [msmX] (relation type not given)
* D-Glucose/D-Mannose is linked to DU500_00600 [msmX]/DU500_06880 [msmX] (relation type not given)
* Zinc cation is linked to the complex of DU500_02655 [znuC]/DU500_16840 [znuC] + DU500_02660 [znuB]/DU500_16845 [znuB] + DU500_02650 [znuA]/DU500_16835 [znuA] (relation type not given)
* Biotin is linked to the complex of DU500_02150 [bioN] + DU500_02155 [bioM] + DU500_02160 [bioY] (relation type not given)
* Biotin is linked to DU500_02160 [bioY] (relation type not given)

Genes:
* DU500_13065: molybdenum transporter [K05772]
* DU500_13060: ABC transporter permease subunit [K05773]
* DU500_13055: phosphate ABC transporter ATP-binding protein [K06857; EC 7.3.2.6]
* DU500_16190: sulfate transporter [K15495]
* DU500_16185: ABC transporter permease subunit [K15496]
* DU500_16180: ABC transporter ATP-binding protein [K15497; EC 7.3.2.5, 7.3.2.6]
* DU500_03295: DUF3834 domain-containing protein [K15553]
* DU500_03300: ABC transporter permease [K15554]
* DU500_03305: ABC transporter ATP-binding protein [K15555; EC 7.6.2.14]
* DU500_16805: extracellular solute-binding protein [K02012]
* DU500_16810: iron ABC transporter permease [K02011]
* DU500_16815: ABC transporter ATP-binding protein [K02010; EC 7.2.2.7]
* DU500_02480: extracellular solute-binding protein [K11069]
* DU500_02465: ABC transporter permease [K11070]
* DU500_02470: ABC transporter permease [K11071]
* DU500_00600: ABC transporter ATP-binding protein [K10112; EC 7.5.2.-]
* DU500_06880: ABC transporter ATP-binding protein [K10112; EC 7.5.2.-]
* DU500_06390: phosphate ABC transporter substrate-binding protein [K02040]
* pstS (DU500_13190): phosphate ABC transporter substrate-binding protein PstS family protein [K02040]
* pstC (DU500_06395): phosphate ABC transporter permease subunit PstC [K02037]
* pstC (DU500_13195): phosphate ABC transporter permease subunit PstC [K02037]
* pstA (DU500_06400): phosphate ABC transporter permease PtsA [K02038]
* pstA (DU500_13200): phosphate ABC transporter permease PtsA [K02038]
* pstB (DU500_06405): phosphate ABC transporter ATP-binding protein [K02036; EC 7.3.2.1]
* DU500_13205: phosphate ABC transporter ATP-binding protein [K02036; EC 7.3.2.1]
* DU500_06920: phosphate/phosphite/phosphonate ABC transporter substrate-binding protein [K02044]
* phnE (DU500_06930): phosphonate ABC transporter, permease protein PhnE [K02042]
* DU500_06925: phosphonate ABC transporter ATP-binding protein [K02041; EC 7.3.2.2]
* DU500_02935: amino acid ABC transporter substrate-binding protein [K01999]
* DU500_02945: branched-chain amino acid ABC transporter permease [K01997]
* DU500_09870: branched-chain amino acid ABC transporter permease [K01997]
* DU500_02940: branched-chain amino acid ABC transporter permease [K01998]
* DU500_09875: branched-chain amino acid ABC transporter permease [K01998]
* DU500_02950: ABC transporter ATP-binding protein [K01995]
* DU500_09880: ABC transporter ATP-binding protein [K01995]
* DU500_02955: ABC transporter ATP-binding protein [K01996]
* DU500_09885: ABC transporter ATP-binding protein [K01996]
* DU500_02650: zinc ABC transporter substrate-binding protein [K09815]
* DU500_16835: zinc ABC transporter substrate-binding protein [K09815]
* DU500_02660: metal ABC transporter permease [K09816]
* DU500_16845: metal ABC transporter permease [K09816]
* DU500_02655: metal ABC transporter ATP-binding protein [K09817; EC 7.2.2.20]
* DU500_16840: metal ABC transporter ATP-binding protein [K09817; EC 7.2.2.20]
* DU500_02160: biotin transporter BioY [K03523]
* DU500_02150: energy-coupling factor transporter transmembrane protein EcfT [K16783]
* DU500_02155: ABC transporter ATP-binding protein [K16784; EC 7.6.2.-]
* DU500_15665: ABC transporter permease [K02195]
* DU500_15655: cytochrome C biogenesis protein [K02194]
* DU500_15650: ABC transporter ATP-binding protein [K02193; EC 7.6.2.5]
* DU500_12685: hypothetical protein [K19341]
* DU500_12690: ABC transporter ATP-binding protein [K19340]
* DU500_12695: copper-binding protein [K07218]
* DU500_07565: ABC transporter ATP-binding protein [K11085; EC 7.5.2.6]
